1747.94 (emmamglass/Bacterial_Pathogens_GENRE_Database): Glycerolipid metabolism
Organism: Cutibacterium acnes
9 reactions and 20 genes.
The model file names no subsystems; reactions are grouped by the subsystem or pathway that their identifiers have in BiGG, VMH, KEGG or MetaCyc, so a group may be only a fragment of its pathway.
Gene identifiers with a prefix, such as sld:T261_0279, appear to be sequence matches in KEGG and can belong to other species.

1. D-Glyceraldehyde:Nad+ Oxidoreductase (rxn32139_c), EC 1.2.1.3
   H2O + NAD + D-Glyceraldehyde → Glycerate + NADH + 2 H+  (cytosol)
   Genes: sld:T261_0279

2. Diacylglycerol Acylhydrolase (rxn15536_c), EC 3.1.1.3, 3.1.1.79
   1,2-Diacyl-sn-glycerol + H2O ⇌ Carboxylic acid + H+ + Glyceride  (cytosol)
   Genes: pav:TIA2EST22_10245 or rop:ROP_55260 or pra:PALO_00585

3. Monoacylglycerol Acylhydrolase (rxn15667_c), EC 3.1.1.23, 3.1.1.79
   Glyceride + H2O ⇌ Glycerol + Carboxylic acid + H+  (cytosol)
   Genes: thf:MA03_02630 or nsr:NS506_03134 or dpt:Deipr_1395 or has:Halsa_0899 or csq:CSCA_1673

4. ATP:glycerol 3-phosphotransferase (rxn00615_c), EC 2.7.1.30
   ATP + Glycerol ⇌ ADP + H+ + Glycerol-3-phosphate  (cytosol)
   Genes: cacn:RN83_00145

5. Sn-Glycerol-3-Phosphate Phosphohydrolase (rxn00610_c), EC 3.1.3.21
   Glycerol-3-phosphate + H2O → Glycerol + Phosphate  (cytosol)
   Genes: pad:TIIST44_07535 or apak:AP3564_14910 or mhib:MHIB_13000 or kbs:EPA93_35165

6. Triacylglycerol acylhydrolase (rxn15315_c), EC 3.1.1.3
   Triglyceride + H2O ⇌ 1,2-Diacyl-sn-glycerol + H+ + Fatty acid  (cytosol)
   Genes: pav:TIA2EST22_10245 or rop:ROP_55260 or pra:PALO_00585

7. ATP:1,2-diacylglycerol 3-phosphotransferase (rxn06139_c), EC 2.7.1.107
   ATP + 1,2-Diacyl-sn-glycerol ⇌ ADP + H+ + 1,2-diacyl-sn-glycerol 3-phosphate  (cytosol)
   Genes: aaci:ASQ49_13180

8. Acyl-Coa:1-Acyl-Sn-Glycerol-3-Phosphate 2-O-Acyltransferase (rxn06140_c), EC 2.3.1.51
   1,2-diacyl-sn-glycerol 3-phosphate + CoA + 2 H+ ⇌ 1-Acyl-sn-glycerol 3-phosphate + Acyl-CoA  (cytosol)
   Genes: pad:TIIST44_10825 or acij:JS278_02077 or pad:TIIST44_07735 or pad:TIIST44_03995

9. ATP:glycerone phosphotransferase (rxn00744_c), EC 2.7.1.29
   ATP + Glycerone ⇌ ADP + H+ + Glycerone-phosphate  (cytosol)
   Genes: pak:HMPREF0675_3688

Genes: thf:MA03_02630, nsr:NS506_03134, dpt:Deipr_1395, has:Halsa_0899, csq:CSCA_1673, pad:TIIST44_07535, apak:AP3564_14910, mhib:MHIB_13000, kbs:EPA93_35165, pad:TIIST44_10825, acij:JS278_02077, pad:TIIST44_07735, pad:TIIST44_03995, sld:T261_0279, pav:TIA2EST22_10245, rop:ROP_55260, pra:PALO_00585, aaci:ASQ49_13180, pak:HMPREF0675_3688, cacn:RN83_00145